One subsystem of AGORA2 Klebsiella pneumoniae UHKPC01, a genome-scale metabolic model of Klebsiella pneumoniae UHKPC01, version 2.01: 3 reactions and 4 genes.
Reactions are grouped by the subsystem they have in other AGORA2 strains.

- 3-Hydroxy-OPC4-CoA + NAD+ <-> 3-Oxo-OPC4-CoA + H+ + NADH in the cytoplasm. 3-Hydroxy-OPC4-CoA :NAD+ Oxidoreductase, encoded by HK56_RS20210 or HK56_RS19680 or WP_071526697.1 or HK56_RS09990.
- 3-Hydroxy-OPC6-CoA + NAD+ <-> 3-Oxo-OPC6-CoA + H+ + NADH in the cytoplasm. 3-Hydroxy-OPC6-CoA:NAD+ Oxidoreductase, encoded by HK56_RS20210 or WP_071526697.1 or HK56_RS19680 or HK56_RS09990.
- 3-Hydroxy-OPC8-CoA + NAD+ <-> 3-Oxo-OPC8-CoA + H+ + NADH in the cytoplasm. 3-Hydroxy-OPC8-CoA:NAD+ Oxidoreductase, encoded by HK56_RS20210 or HK56_RS19680 or WP_071526697.1 or HK56_RS09990.

Genes: HK56_RS20210, HK56_RS19680, WP_071526697.1, HK56_RS09990

Subsystem: Fatty acid biosynthesis